The Consensus Genome-Scale Metabolic Model of Yeast (ankueken/concordant_complexes): Sphingolipid metabolism
Organism: Saccharomyces cerevisiae S288C
80 reactions and 16 genes.

reaction | equation | compartment | EC | gene rule | PMID
IPS phospholipase C | H2O + mannosylinositol phosphorylceramide A (C24) -> ceramide-1 (C24) + mannose-1D-myo-inositol 1-phosphate | endoplasmic reticulum | - | ISC1 [YER019W] | -
ceramide-1 hydroxylase (24C) | ceramide-1 (C24) + H+ + NADPH + oxygen -> ceramide-2 (C24) + H2O + NADP(+) | endoplasmic reticulum | - | SUR2 [YDR297W] | -
dihydroceramidase | ceramide-2 (C24) + H2O -> lignoceric acid + phytosphingosine | endoplasmic reticulum | - | YDC1 [YPL087W] | -
dihydroceramidase | lignoceric acid + sphinganine <-> ceramide-1 (C24) + H2O | endoplasmic reticulum | - | YDC1 [YPL087W] | -
phytoceramidase | lignoceric acid + phytosphingosine -> ceramide-2 (C24) + H2O | endoplasmic reticulum | - | YPC1 [YBR183W] | -
ceramide-2 synthase (24C) | phytosphingosine + tetracosanoyl-CoA -> ceramide-2 (C24) + CoA + H+ | endoplasmic reticulum | - | (LAG1 [YHL003C] and LIP1 [YMR298W]) or (LAC1 [YKL008C] and LIP1 [YMR298W]) | -
ceramide-2 synthase (26C) | hexacosanoyl-CoA + phytosphingosine -> ceramide-2 (C26) + CoA + H+ | endoplasmic reticulum | - | (LAG1 [YHL003C] and LIP1 [YMR298W]) or (LAC1 [YKL008C] and LIP1 [YMR298W]) | -
dihydroceramidase | ceramide-2 (C26) + H2O -> cerotic acid + phytosphingosine | endoplasmic reticulum | - | YDC1 [YPL087W] | -
dihydroceramidase | cerotic acid + sphinganine <-> ceramide-1 (C26) + H2O | endoplasmic reticulum | - | YDC1 [YPL087W] | -
ceramide-1 hydroxylase (26C) | ceramide-1 (C26) + H+ + NADPH + oxygen -> ceramide-2 (C26) + H2O + NADP(+) | endoplasmic reticulum | - | SUR2 [YDR297W] | -
sphingolipid long chain base kinase (phytosphingosine) | ATP + phytosphingosine -> ADP + H+ + phytosphingosine 1-phosphate | endoplasmic reticulum | - | LCB5 [YLR260W] or LCB4 [YOR171C] | -
Phytosphingosine phosphate lyase | phytosphingosine 1-phosphate -> 2-hydroxyhexadecanal + O-phosphoethanolamine | endoplasmic reticulum | - | DPL1 [YDR294C] | -
sphingoid base-phosphate phosphatase (phytosphingosine 1-phosphate) | H2O + phytosphingosine 1-phosphate -> phosphate + phytosphingosine | endoplasmic reticulum | - | LCB3 [YJL134W] or YSR3 [YKR053C] | -
IPS phospholipase C | H2O + mannosylinositol phosphorylceramide A (C26) -> ceramide-1 (C26) + mannose-1D-myo-inositol 1-phosphate | endoplasmic reticulum | - | ISC1 [YER019W] | -
IPS phospholipase C | H2O + mannosylinositol phosphorylceramide B' (C24) -> ceramide-2' (C24) + mannose-1D-myo-inositol 1-phosphate | endoplasmic reticulum | - | ISC1 [YER019W] | -
IPS phospholipase C | H2O + mannosylinositol phosphorylceramide B' (C26) -> ceramide-2' (C26) + mannose-1D-myo-inositol 1-phosphate | endoplasmic reticulum | - | ISC1 [YER019W] | -
IPS phospholipase C | H2O + mannosylinositol phosphorylceramide B (C24) -> ceramide-2 (C24) + mannose-1D-myo-inositol 1-phosphate | endoplasmic reticulum | - | ISC1 [YER019W] | -
IPS phospholipase C | H2O + mannosylinositol phosphorylceramide B (C26) -> ceramide-2 (C26) + mannose-1D-myo-inositol 1-phosphate | endoplasmic reticulum | - | ISC1 [YER019W] | -
IPS phospholipase C | H2O + mannosylinositol phosphorylceramide C (C24) -> ceramide-3 (C24) + mannose-1D-myo-inositol 1-phosphate | endoplasmic reticulum | - | ISC1 [YER019W] | -
IPS phospholipase C | H2O + mannosylinositol phosphorylceramide C (C26) -> ceramide-3 (C26) + mannose-1D-myo-inositol 1-phosphate | endoplasmic reticulum | - | ISC1 [YER019W] | -
IPS phospholipase C | H2O + mannosylinositol phosphorylceramide D (C24) -> ceramide-4 (C24) + mannose-1D-myo-inositol 1-phosphate | endoplasmic reticulum | - | ISC1 [YER019W] | -
IPS phospholipase C | H2O + mannosylinositol phosphorylceramide D (C26) -> ceramide-4 (C26) + mannose-1D-myo-inositol 1-phosphate | endoplasmic reticulum | - | ISC1 [YER019W] | -
IPS phospholipase C | H2O + inositol phosphomannosylinositol phosphoceramide A (C24) -> ceramide-1 (C24) + mannose-(1D-myo-inositol 1-phosphate)2 | endoplasmic reticulum | - | ISC1 [YER019W] | -
IPS phospholipase C | H2O + inositol phosphomannosylinositol phosphoceramide A (C26) -> ceramide-1 (C26) + mannose-(1D-myo-inositol 1-phosphate)2 | endoplasmic reticulum | - | ISC1 [YER019W] | -
IPS phospholipase C | H2O + inositol phosphomannosylinositol phosphoceramide B' (C24) -> ceramide-2' (C24) + mannose-(1D-myo-inositol 1-phosphate)2 | endoplasmic reticulum | - | ISC1 [YER019W] | -
IPS phospholipase C | H2O + inositol phosphomannosylinositol phosphoceramide B' (C26) -> ceramide-2' (C26) + mannose-(1D-myo-inositol 1-phosphate)2 | endoplasmic reticulum | - | ISC1 [YER019W] | -
IPS phospholipase C | H2O + inositol phosphomannosylinositol phosphoceramide B (C24) -> ceramide-2 (C24) + mannose-(1D-myo-inositol 1-phosphate)2 | endoplasmic reticulum | - | ISC1 [YER019W] | -
IPS phospholipase C | H2O + inositol phosphomannosylinositol phosphoceramide B (C26) -> ceramide-2 (C26) + mannose-(1D-myo-inositol 1-phosphate)2 | endoplasmic reticulum | - | ISC1 [YER019W] | -
IPS phospholipase C | H2O + inositol phosphomannosylinositol phosphoceramide C (C24) -> ceramide-3 (C24) + mannose-(1D-myo-inositol 1-phosphate)2 | endoplasmic reticulum | - | ISC1 [YER019W] | -
IPS phospholipase C | H2O + inositol phosphomannosylinositol phosphoceramide C (C26) -> ceramide-3 (C26) + mannose-(1D-myo-inositol 1-phosphate)2 | endoplasmic reticulum | - | ISC1 [YER019W] | -
IPS phospholipase C | H2O + inositol phosphomannosylinositol phosphoceramide D (C24) -> ceramide-4 (C24) + mannose-(1D-myo-inositol 1-phosphate)2 | endoplasmic reticulum | - | ISC1 [YER019W] | -
IPS phospholipase C | H2O + inositol phosphomannosylinositol phosphoceramide D (C26) -> ceramide-4 (C26) + mannose-(1D-myo-inositol 1-phosphate)2 | endoplasmic reticulum | - | ISC1 [YER019W] | -
IPS phospholipase C | H2O + inositol-P-ceramide A (C24) -> 1D-myo-inositol 3-phosphate + ceramide-1 (C24) + 2 H+ | mitochondrion | - | ISC1 [YER019W] | -
IPS phospholipase C | H2O + inositol-P-ceramide A (C26) -> 1D-myo-inositol 3-phosphate + ceramide-1 (C26) + 2 H+ | mitochondrion | - | ISC1 [YER019W] | -
IPS phospholipase C | H2O + inositol-P-ceramide B' (C24) -> 1D-myo-inositol 3-phosphate + ceramide-2' (C24) + 2 H+ | mitochondrion | - | ISC1 [YER019W] | -
IPS phospholipase C | H2O + inositol-P-ceramide B' (C26) -> 1D-myo-inositol 3-phosphate + ceramide-2' (C26) + 2 H+ | mitochondrion | - | ISC1 [YER019W] | -
IPS phospholipase C | H2O + inositol-P-ceramide B (C24) -> 1D-myo-inositol 3-phosphate + ceramide-2 (C24) + 2 H+ | mitochondrion | - | ISC1 [YER019W] | -
IPS phospholipase C | H2O + inositol-P-ceramide B (C26) -> 1D-myo-inositol 3-phosphate + ceramide-2 (C26) + 2 H+ | mitochondrion | - | ISC1 [YER019W] | -
IPS phospholipase C | H2O + inositol-P-ceramide C (C24) -> 1D-myo-inositol 3-phosphate + ceramide-3 (C24) + 2 H+ | mitochondrion | - | ISC1 [YER019W] | -
IPS phospholipase C | H2O + inositol-P-ceramide C (C26) -> 1D-myo-inositol 3-phosphate + ceramide-3 (C26) + 2 H+ | mitochondrion | - | ISC1 [YER019W] | -
IPS phospholipase C | H2O + inositol-P-ceramide D (C24) -> 1D-myo-inositol 3-phosphate + ceramide-4 (C24) + 2 H+ | mitochondrion | - | ISC1 [YER019W] | -
IPS phospholipase C | H2O + inositol-P-ceramide D (C26) -> 1D-myo-inositol 3-phosphate + ceramide-4 (C26) + 2 H+ | mitochondrion | - | ISC1 [YER019W] | -
IPS phospholipase C | H2O + mannosylinositol phosphorylceramide A (C24) -> ceramide-1 (C24) + mannose-1D-myo-inositol 1-phosphate | mitochondrion | - | ISC1 [YER019W] | -
IPS phospholipase C | H2O + mannosylinositol phosphorylceramide A (C26) -> ceramide-1 (C26) + mannose-1D-myo-inositol 1-phosphate | mitochondrion | - | ISC1 [YER019W] | -
IPS phospholipase C | H2O + mannosylinositol phosphorylceramide B' (C24) -> ceramide-2' (C24) + mannose-1D-myo-inositol 1-phosphate | mitochondrion | - | ISC1 [YER019W] | -
IPS phospholipase C | H2O + mannosylinositol phosphorylceramide B' (C26) -> ceramide-2' (C26) + mannose-1D-myo-inositol 1-phosphate | mitochondrion | - | ISC1 [YER019W] | -
IPS phospholipase C | H2O + mannosylinositol phosphorylceramide B (C24) -> ceramide-2 (C24) + mannose-1D-myo-inositol 1-phosphate | mitochondrion | - | ISC1 [YER019W] | -
IPS phospholipase C | H2O + mannosylinositol phosphorylceramide B (C26) -> ceramide-2 (C26) + mannose-1D-myo-inositol 1-phosphate | mitochondrion | - | ISC1 [YER019W] | -
IPS phospholipase C | H2O + mannosylinositol phosphorylceramide C (C24) -> ceramide-3 (C24) + mannose-1D-myo-inositol 1-phosphate | mitochondrion | - | ISC1 [YER019W] | -
IPS phospholipase C | H2O + mannosylinositol phosphorylceramide C (C26) -> ceramide-3 (C26) + mannose-1D-myo-inositol 1-phosphate | mitochondrion | - | ISC1 [YER019W] | -
IPS phospholipase C | H2O + mannosylinositol phosphorylceramide D (C24) -> ceramide-4 (C24) + mannose-1D-myo-inositol 1-phosphate | mitochondrion | - | ISC1 [YER019W] | -
IPS phospholipase C | H2O + mannosylinositol phosphorylceramide D (C26) -> ceramide-4 (C26) + mannose-1D-myo-inositol 1-phosphate | mitochondrion | - | ISC1 [YER019W] | -
IPS phospholipase C | H2O + inositol phosphomannosylinositol phosphoceramide A (C24) -> ceramide-1 (C24) + mannose-(1D-myo-inositol 1-phosphate)2 | mitochondrion | - | ISC1 [YER019W] | -
IPS phospholipase C | H2O + inositol phosphomannosylinositol phosphoceramide A (C26) -> ceramide-1 (C26) + mannose-(1D-myo-inositol 1-phosphate)2 | mitochondrion | - | ISC1 [YER019W] | -
IPS phospholipase C | H2O + inositol phosphomannosylinositol phosphoceramide B' (C24) -> ceramide-2' (C24) + mannose-(1D-myo-inositol 1-phosphate)2 | mitochondrion | - | ISC1 [YER019W] | -
IPS phospholipase C | H2O + inositol phosphomannosylinositol phosphoceramide B' (C26) -> ceramide-2' (C26) + mannose-(1D-myo-inositol 1-phosphate)2 | mitochondrion | - | ISC1 [YER019W] | -
IPS phospholipase C | H2O + inositol phosphomannosylinositol phosphoceramide B (C24) -> ceramide-2 (C24) + mannose-(1D-myo-inositol 1-phosphate)2 | mitochondrion | - | ISC1 [YER019W] | -
IPS phospholipase C | H2O + inositol phosphomannosylinositol phosphoceramide B (C26) -> ceramide-2 (C26) + mannose-(1D-myo-inositol 1-phosphate)2 | mitochondrion | - | ISC1 [YER019W] | -
IPS phospholipase C | H2O + inositol phosphomannosylinositol phosphoceramide C (C24) -> ceramide-3 (C24) + mannose-(1D-myo-inositol 1-phosphate)2 | mitochondrion | - | ISC1 [YER019W] | -
IPS phospholipase C | H2O + inositol phosphomannosylinositol phosphoceramide C (C26) -> ceramide-3 (C26) + mannose-(1D-myo-inositol 1-phosphate)2 | mitochondrion | - | ISC1 [YER019W] | -
IPS phospholipase C | H2O + inositol phosphomannosylinositol phosphoceramide D (C24) -> ceramide-4 (C24) + mannose-(1D-myo-inositol 1-phosphate)2 | mitochondrion | - | ISC1 [YER019W] | -
IPS phospholipase C | H2O + inositol phosphomannosylinositol phosphoceramide D (C26) -> ceramide-4 (C26) + mannose-(1D-myo-inositol 1-phosphate)2 | mitochondrion | - | ISC1 [YER019W] | -
IPS phospholipase C | H2O + inositol-P-ceramide A (C24) -> 1D-myo-inositol 1-phosphate + ceramide-1 (C24) + 2 H+ | endoplasmic reticulum | - | ISC1 [YER019W] | -
IPS phospholipase C | H2O + inositol-P-ceramide A (C26) -> 1D-myo-inositol 1-phosphate + ceramide-1 (C26) + 2 H+ | endoplasmic reticulum | - | ISC1 [YER019W] | -
IPS phospholipase C | H2O + inositol-P-ceramide B' (C24) -> 1D-myo-inositol 1-phosphate + ceramide-2' (C24) + 2 H+ | endoplasmic reticulum | - | ISC1 [YER019W] | -
IPS phospholipase C | H2O + inositol-P-ceramide B' (C26) -> 1D-myo-inositol 1-phosphate + ceramide-2' (C26) + 2 H+ | endoplasmic reticulum | - | ISC1 [YER019W] | -
IPS phospholipase C | H2O + inositol-P-ceramide B (C24) -> 1D-myo-inositol 1-phosphate + ceramide-2 (C24) + 2 H+ | endoplasmic reticulum | - | ISC1 [YER019W] | -
IPS phospholipase C | H2O + inositol-P-ceramide B (C26) -> 1D-myo-inositol 1-phosphate + ceramide-2 (C26) + 2 H+ | endoplasmic reticulum | - | ISC1 [YER019W] | -
IPS phospholipase C | H2O + inositol-P-ceramide C (C24) -> 1D-myo-inositol 1-phosphate + ceramide-3 (C24) + 2 H+ | endoplasmic reticulum | - | ISC1 [YER019W] | -
IPS phospholipase C | H2O + inositol-P-ceramide C (C26) -> 1D-myo-inositol 1-phosphate + ceramide-3 (C26) + 2 H+ | endoplasmic reticulum | - | ISC1 [YER019W] | -
IPS phospholipase C | H2O + inositol-P-ceramide D (C24) -> 1D-myo-inositol 1-phosphate + ceramide-4 (C24) + 2 H+ | endoplasmic reticulum | - | ISC1 [YER019W] | -
IPS phospholipase C | H2O + inositol-P-ceramide D (C26) -> 1D-myo-inositol 1-phosphate + ceramide-4 (C26) + 2 H+ | endoplasmic reticulum | - | ISC1 [YER019W] | -
serine palmitotransferase | H+ + L-serine + palmitoyl-CoA -> 3-ketosphinganine + CO2 + CoA | endoplasmic reticulum | - | (TSC3 [YBR058C-A] and LCB2 [YDR062W] and LCB1 [YMR296C]) or (LCB2 [YDR062W] and LCB1 [YMR296C]) | -
3-dehydrosphinganine reductase | 3-ketosphinganine + H+ + NADPH -> NADP(+) + sphinganine | endoplasmic reticulum | - | TSC10 [YBR265W] | -
ceramide-1 synthase (24C) | sphinganine + tetracosanoyl-CoA -> ceramide-1 (C24) + CoA + H+ | endoplasmic reticulum | - | (LAG1 [YHL003C] and LIP1 [YMR298W]) or (LAC1 [YKL008C] and LIP1 [YMR298W]) | -
ceramide-1 synthase (26C) | hexacosanoyl-CoA + sphinganine -> ceramide-1 (C26) + CoA + H+ | endoplasmic reticulum | - | (LAG1 [YHL003C] and LIP1 [YMR298W]) or (LAC1 [YKL008C] and LIP1 [YMR298W]) | -
phytosphingosine synthesis | H+ + NADPH + oxygen + sphinganine -> H2O + NADP(+) + phytosphingosine | endoplasmic reticulum | - | SUR2 [YDR297W] | -
sphingolipid long chain base kinase (sphinganine) | ATP + sphinganine -> ADP + H+ + sphinganine 1-phosphate | endoplasmic reticulum | - | LCB5 [YLR260W] or LCB4 [YOR171C] | -
sphinganine phosphate lyase | sphinganine 1-phosphate -> hexadecanal + O-phosphoethanolamine | endoplasmic reticulum | - | DPL1 [YDR294C] | -
sphingoid base-phosphate phosphatase (sphinganine 1-phosphatase) | H2O + sphinganine 1-phosphate -> phosphate + sphinganine | endoplasmic reticulum | - | LCB3 [YJL134W] or YSR3 [YKR053C] | -

Genes: TSC10, SUR2, LAG1, LIP1, LAC1, YDC1, ISC1, YPC1, DPL1, TSC3, LCB2, LCB1, LCB3, YSR3, LCB5, LCB4